Purine and Pyrimidine Biosynthesis in Pseudomonas aeruginosa PAO1
Subsystem of No description (dengxiao01/model_contorl), a genome-scale metabolic model of Pseudomonas aeruginosa PAO1. It holds 17 reactions and 15 genes.
The model file names no subsystems; reactions are grouped by the subsystem or pathway that their identifiers have in BiGG, VMH, KEGG or MetaCyc, so a group may be only a fragment of its pathway.

- N(2)-formyl-N(1)-(5-phospho-beta-D-ribosyl)glycinamide + H(+) + ADP + phosphate ⇌ N(1)-(5-phospho-beta-D-ribosyl)glycinamide + formate + ATP in the generic compartment 1. mnxr166374 (EC 2.1.2.-, 6.3.1.21), encoded by purT;PA3751.
- IMP + H2O ⇌ 5-formamido-1-(5-phospho-D-ribosyl)imidazole-4-carboxamide in the generic compartment 1. mnxr188247 (EC 2.1.2.3, 3.5.4.10), encoded by purH;PA4854.
- (6S)-10-formyltetrahydrofolate + 5-amino-1-(5-phospho-beta-D-ribosyl)imidazole-4-carboxamide ⇌ (6S)-5,6,7,8-tetrahydrofolate + 5-formamido-1-(5-phospho-D-ribosyl)imidazole-4-carboxamide in the generic compartment 1. mnxr190625 (EC 2.1.2.3), encoded by purH;PA4854.
- orotidine 5'-phosphate + H(+) ⇌ UMP + CO2 in the generic compartment 1. mnxr188594 (EC 4.1.1.23), encoded by pyrF;PA2876.
- orotidine 5'-phosphate + diphosphate ⇌ 5-phospho-alpha-D-ribose 1-diphosphate + orotate in the generic compartment 1. mnxr188600 (EC 2.4.2.10), encoded by pyrE;PA5331.
- 5-phospho-alpha-D-ribose 1-diphosphate + L-glutamine + H2O ⇌ 5-phospho-beta-D-ribosylamine + diphosphate + L-glutamate in the generic compartment 1. mnxr188137 (EC 2.4.2.14), encoded by purF;PA3108.
- N(2)-formyl-N(1)-(5-phospho-beta-D-ribosyl)glycinamide + L-glutamine + ATP + H2O ⇌ 2-formamido-N(1)-(5-O-phospho-beta-D-ribosyl)acetamidine + H(+) + ADP + L-glutamate + phosphate in the generic compartment 1. mnxr165854 (EC 6.3.5.3), encoded by purL;PA3763.
- 2-formamido-N(1)-(5-O-phospho-beta-D-ribosyl)acetamidine + ATP ⇌ 5-amino-1-(5-phospho-beta-D-ribosyl)imidazole + H(+) + ADP + phosphate in the generic compartment 1. mnxr108734 (EC 6.3.3.1), encoded by purM;PA0945.
- 5-amino-1-(5-phospho-beta-D-ribosyl)imidazole + ATP + hydrogencarbonate ⇌ 2 H(+) + ADP + 5-carboxyamino-1-(5-phospho-D-ribosyl)imidazole + phosphate in the generic compartment 1. mnxr111053 (EC 6.3.4.18), encoded by purK;PA5425.
- H(+) + 5-carboxyamino-1-(5-phospho-D-ribosyl)imidazole ⇌ 5-amino-1-(5-phospho-D-ribosyl)imidazole-4-carboxylate in the generic compartment 1. mnxr95645 (EC 5.4.99.18), encoded by purE;PA5426.
- GMP + diphosphate + 2 H(+) + AMP + L-glutamate ⇌ XMP + L-glutamine + ATP + H2O in the generic compartment 1. mnxr188149 (EC 6.3.5.2), encoded by guaA;PA3769.
- UTP + L-glutamine + ATP + H2O ⇌ CTP + 2 H(+) + ADP + L-glutamate + phosphate in the generic compartment 1. mnxr190850 (EC 6.3.4.2), encoded by pyrG;PA3637.
- L-aspartate + carbamoyl phosphate ⇌ H(+) + N-carbamoyl-L-aspartate + phosphate in the generic compartment 1. mnxr192558 (EC 2.1.3.2), encoded by pyrB;PA0402.
- H(+) + N-carbamoyl-L-aspartate ⇌ (S)-dihydroorotate + H2O in the generic compartment 1. mnxr97428 (EC 3.5.2.3), encoded by pyrC;PA3527.
- IMP + GTP + L-aspartate + 2 H(+) ⇌ GDP + N6-(1,2-Dicarboxyethyl)-AMP + phosphate in the generic compartment 1. mnxr192666 (EC 6.3.4.4), encoded by purA;PA4938.
- N6-(1,2-Dicarboxyethyl)-AMP ⇌ 4 H(+) + AMP + fumarate in the generic compartment 1. mnxr190613 (EC 4.3.2.2), encoded by purB;PA2629.
- 5-amino-1-(5-phospho-beta-D-ribosyl)imidazole-4-carboxamide + fumarate ⇌ (2S)-2-[5-amino-1-(5-phospho-beta-D-ribosyl)imidazole-4-carboxamido]succinate in the generic compartment 1. mnxr189171 (EC 4.3.2.2), encoded by purB;PA2629.

Genes: purM;PA0945, purK;PA5425, purL;PA3763, purT;PA3751, purF;PA3108, guaA;PA3769, purH;PA4854, pyrF;PA2876, pyrE;PA5331, purB;PA2629, pyrG;PA3637, pyrB;PA0402, purA;PA4938, purE;PA5426, pyrC;PA3527